KBase model GCF_001281115.1: Riboflavin metabolism
Organism: Arthrobacter sp. 'calajunan'
9 reactions and 5 genes.
The model file names no subsystems; reactions are grouped by the subsystem or pathway that their identifiers have in BiGG, VMH, KEGG or MetaCyc, so a group may be only a fragment of its pathway.

- D-Ribulose5-phosphate => Formate + H+ + 3-4-dihydroxy-2-butanone4-phosphate in the cytosol. D-ribulose 5-phosphate formate-lyase (L-3,4-dihydroxybutan-2-one 4-phosphate-forming) (EC 4.1.99.12), encoded by AFL94_RS10320.
- 4--1-D-Ribitylamino-5-aminouracil + 3-4-dihydroxy-2-butanone4-phosphate <=> 2 H2O + Phosphate + H+ + 6-7-Dimethyl-8--1-D-ribityllumazine in the cytosol. 5-amino-6-(D-ribitylamino)uracil butanedionetransferase (EC 2.5.1.78), encoded by AFL94_RS10315.
- H+ + 2 6-7-Dimethyl-8--1-D-ribityllumazine => Riboflavin + 4--1-D-Ribitylamino-5-aminouracil in the cytosol. 6,7-Dimethyl-8-(1-D-ribityl)lumazine:6,7-dimethyl-8-(1-D-ribityl)lumazine 2,3-butanediyltransferase (EC 2.5.1.9), encoded by AFL94_RS10325.
- ATP + Riboflavin <=> ADP + FMN + H+ in the cytosol. ATP:riboflavin 5'-phosphotransferase (EC 2.7.1.26), encoded by AFL94_RS04785.
- ATP + FMN => PPi + FAD in the cytosol. ATP:FMN adenylyltransferase (EC 2.7.7.2), encoded by AFL94_RS04785.
- 3 H2O + GTP => PPi + Formate + 3 H+ + 2,5-Diamino-6-(5'-phosphoribosylamino)-4-pyrimidineone in the cytosol. GTP 7,8-8,9-dihydrolase (diphosphate-forming) (EC 3.5.4.25), encoded by AFL94_RS10320.
- H2O + H+ + 2,5-Diamino-6-(5'-phosphoribosylamino)-4-pyrimidineone => NH3 + 5-Amino-6--5-phosphoribosylaminouracil in the cytosol. 2,5-Diamino-6-hydroxy-4-(5-phosphoribosylamino)-pyrimidine 2-aminohydrolase (EC 3.5.4.26), encoded by AFL94_RS10330.
- NADP + 5-Amino-6--5-phosphoribitylaminouracil <=> NADPH + H+ + 5-Amino-6--5-phosphoribosylaminouracil in the cytosol. 5-amino-6-(5-phosphoribitylamino)uracil:NADP+ 1'-oxidoreductase (EC 1.1.1.193), encoded by AFL94_RS10330.
- H2O + 5-Amino-6--5-phosphoribitylaminouracil => Phosphate + 4--1-D-Ribitylamino-5-aminouracil in the cytosol. pyrimidine phosphatase (EC 3.1.3.-, 3.1.3.104), no gene assigned.